Pathway: Oxidative phosphorylation - Streptomyces sp. Go-475
KEGG pathway stpg00190
Organism: Streptomyces sp. Go-475 (Prokaryotes > Bacteria > Actinomycetota > Streptomyces)
The steps and any description are KEGG's general ones. This genome's genes are matched to them by orthology.
Only part of this genome's gene assignments is listed here.
Class: Metabolism > Energy metabolism

Reactions:
* Succinate + Quinone => Fumarate + Hydroquinone. Quinone + Succinate <=> Hydroquinone + Fumarate (R02164, EC 1.3.5.1). Catalysed by succinate dehydrogenase iron-sulfur subunit: sdhB1 (C1703_24320), sdhB2 (C1703_25680), frdB (C1703_35300).
* Ubiquinone + NADH + H+ => Ubiquinol + NAD+. Ubiquinone + NADH + H+ + 4 H+ <=> Ubiquinol + NAD+ + 4 H+ (R11945, EC 7.1.1.2). Catalysed by NADH-quinone oxidoreductase subunit A: ndhC1 (C1703_22930), ndhC2 (C1703_23205); NADH-quinone oxidoreductase subunit B: nqo3 (C1703_22935), nuoB (C1703_23210); NADH-quinone oxidoreductase subunit D: nqo2 (C1703_22170), nqo4 (C1703_22945); NADH-quinone oxidoreductase subunit E: nuoE (C1703_22950); NADH-quinone oxidoreductase subunit F: nqo5 (C1703_22955); NADH-quinone oxidoreductase subunit H: nqo7 (C1703_22965), nuoH (C1703_23220); NADH-quinone oxidoreductase subunit I: nqo8 (C1703_22970), nuoI (C1703_23225); NADH-quinone oxidoreductase subunit J: nuoJ1 (C1703_22975), nuoJ2 (C1703_23230); NADH-quinone oxidoreductase subunit L: nuoL1 (C1703_22985), nuoL2 (C1703_23240); NADH-quinone oxidoreductase subunit M: nuoM (C1703_22990), ndhD1 (C1703_23245); NADH-quinone oxidoreductase subunit N: nuoN1 (C1703_22995), nuoN2 (C1703_23250).

Other genes on the map:
* appC (C1703_19285): cytochrome bd ubiquinol oxidase subunit I [K00425; EC 7.1.1.7]
* ppk (C1703_18115): polyphosphate kinase [K00937; EC 2.7.4.1]
* atpE (C1703_26945): F-type H+-transporting ATPase subunit c [K02110]
* atpA (C1703_26960): F-type H+/Na+-transporting ATPase subunit alpha [K02111; EC 7.1.2.2, 7.2.2.1]
* atpD (C1703_26970): F-type H+/Na+-transporting ATPase subunit beta [K02112; EC 7.1.2.2, 7.2.2.1]
* atpH (C1703_26955): F-type H+-transporting ATPase subunit delta [K02113]
* atpC (C1703_26975): F-type H+-transporting ATPase subunit epsilon [K02114]
* atpG (C1703_26965): F-type H+-transporting ATPase subunit gamma [K02115]
* ctaB (C1703_08705): heme o synthase [K02257; EC 2.5.1.141]
* ctaD1 (C1703_07495): cytochrome c oxidase subunit I [K02274; EC 7.1.1.9]
* ctaD2 (C1703_10125): cytochrome c oxidase subunit I [K02274; EC 7.1.1.9]
* ctaD3 (C1703_37395): cytochrome c oxidase subunit I [K02274; EC 7.1.1.9]
* ctaD4 (C1703_37865): cytochrome c oxidase subunit I [K02274; EC 7.1.1.9]
* ctaC (C1703_10130): cytochrome c oxidase subunit II [K02275; EC 7.1.1.9]
* ctaE (C1703_10105): cytochrome c oxidase subunit III [K02276; EC 7.1.1.9]
* aioB (C1703_10095): quinol---cytochrome c reductase iron-sulfur subunit [K03890; EC 7.1.1.8]
* petB2 (C1703_10090): quinol---cytochrome-c reductase cytochrome b subunit [K03891; EC 7.1.1.8]

Modules complete in this genome:
* NADH:quinone oxidoreductase, prokaryotes (M00144)
* Succinate dehydrogenase, prokaryotes (M00149)
* Cytochrome bc1 complex respiratory unit (M00151)
* Cytochrome c oxidase, prokaryotes (M00155)
* F-type ATPase, prokaryotes and chloroplasts (M00157)
